Nucleotide excision repair - Metamycoplasma hominis ATCC 27545
KEGG pathway mhom03420
Organism: Metamycoplasma hominis ATCC 27545 (Prokaryotes > Bacteria > Mycoplasmatota > Metamycoplasma)
The steps and any description are KEGG's general ones. This genome's genes are matched to them by orthology.
Class: Genetic Information Processing > Replication and repair

[Genes]
uvrA (MLBD4_02025): excinuclease ABC subunit A [K03701]
uvrB (MLBD4_02815): excinuclease ABC subunit B [K03702]
uvrC (MLBD4_00445): excinuclease ABC subunit C [K03703]
pcrA (MLBD4_02695): ATP-dependent DNA helicase PcrA [K03657; EC 5.6.2.4]
ligA (MLBD4_01130): DNA ligase [K01972; EC 6.5.1.2]
